De Novo Triacylglycerol Biosynthesis TG(16:1(9Z)/20:2(11Z,14Z)/20:1(11Z)) (SMP0159320, PW160989)

Organism: Bos taurus
Category: Metabolite Pathway / Metabolic
Propagated by homology from SMP0032872

Description:
A triglyceride (TG, triacylglycerol, TAG, or triacylglyceride) is an ester derived from glycerol and three fatty acids. Triglycerides are the main constituents of body fat in humans and other animals, as well as vegetable fat. They are also present in the blood to enable the bidirectional transference of adipose fat and blood glucose from the liver, and are a major component of human skin oils. (Wikipedia) De novo biosynthesis of triglycerides is also known as the phosphatidic acid pathway, and it is mainly associated with the liver and adipose tissue. All membrane-localized enzymes are coloured dark green in the image. First, dihydroxyacetone phosphate (or glycerone phosphate) from glycolysis is used by the cytosolic enzyme glycerol-3-phosphate dehydrogenase [NAD(+)] to synthesize sn-glycerol 3-phosphate. Second, the mitochondrial outer membrane enzyme glycerol-3-phosphate acyltransferase esterifies an acyl-group to the sn-1 position of sn-glycerol 3-phosphate to form 1-acyl-sn-glycerol 3-phosphate (lysophosphatidic acid or LPA). The next three steps are localized to the endoplasmic reticulum membrane. The enzyme 1-acyl-sn-glycerol-3-phosphate acyltransferase converts LPA into phosphatidic acid (1,2-diacyl-sn-glycerol 3-phosphate) by esterifying an acyl-group to the sn-2 position of the glycerol backbone. Next, magnesium-dependent phosphatidate phosphatase catalyzes the conversion of phosphatidic acid into diacylglycerol. Last, the enzyme diacylglycerol O-acyltransferase synthesizes triacylglycerol from diacylglycerol and a fatty acyl-CoA.

Reactions among these elements:
1. Dihydroxyacetone phosphate + NADH => Glycerol 3-phosphate + NAD; catalysed by Glycerol-3-phosphate dehydrogenase [NAD(+)], cytoplasmic (GPD1)
2. Palmitoleyl-CoA + Glycerol 3-phosphate => Coenzyme A + LysoPA(16:1(9Z)/0:0); catalysed by Glycerol-3-phosphate acyltransferase (GNPAT), glycerol-3-phosphate acyltransferase
3. LysoPA(16:1(9Z)/0:0) + Eicosadienoyl-CoA => Coenzyme A + PA(16:1(9Z)/20:2(11Z,14Z)); catalysed by 1-Acyl-sn-glycerol-3-phosphate acyltransferase (AGPAT1)
4. PA(16:1(9Z)/20:2(11Z,14Z)) + Water => DG(16:1(9Z)/20:2(11Z,14Z)/0:0) + Phosphate; catalysed by Phosphatidate phosphatase
5. DG(16:1(9Z)/20:2(11Z,14Z)/0:0) + Gondoyl-CoA => TG(16:1(9Z)/20:2(11Z,14Z)/20:1(11Z)) + Coenzyme A; catalysed by Diacylglycerol O-acyltransferase

Proteins:
Glycerol-3-phosphate dehydrogenase [NAD(+)], cytoplasmic (GPD1, Q5EA88)

Metabolites:
Coenzyme A; DG(16:1(9Z)/20:2(11Z,14Z)/0:0); Dihydroxyacetone phosphate; Eicosadienoyl-CoA; Glycerol 3-phosphate; Gondoyl-CoA; Hydrogen Ion; LysoPA(16:1(9Z)/0:0); NAD; NADH; PA(16:1(9Z)/20:2(11Z,14Z)); Palmitoleyl-CoA; Phosphate; TG(16:1(9Z)/20:2(11Z,14Z)/20:1(11Z)); Water

References:
PMID 16305752, PMID 16276094, PMID 11860120, PMID 19393038, PMID 11827942, PMID 12077321